One carbon pool by folate in Gardnerella vaginalis 315-A
Subsystem of 879307.3 (emmamglass/bacterialvaginosis_interactions), a genome-scale metabolic model of Gardnerella vaginalis 315-A. It holds 14 reactions and 9 genes.
The model file names no subsystems; reactions are grouped by the subsystem or pathway that their identifiers have in BiGG, VMH, KEGG or MetaCyc, so a group may be only a fragment of its pathway.
Identifiers like lpil:LIP_0154 are KEGG genes, often of other species, which seem to stand in for this genome's matching genes.

- 5-Formyltetrahydrofolate + ATP -> ADP + Phosphate + 5-10-Methenyltetrahydrofolate in the cytosol. 5-Formyltetrahydrofolate Cyclo-Ligase (EC 6.3.3.2), encoded by lpil:LIP_0154.
- H+ + 10-Formyltetrahydrofolate <-> 5-10-Methenyltetrahydrofolate + H2O in the cytosol. Methenyltetrahydrofolate Cyclohydrolase (EC 3.5.4.9), encoded by gvg:HMPREF0421_20985.
- NADPH + 5-10-Methenyltetrahydrofolate <-> NADP + 5-10-Methylenetetrahydrofolate in the cytosol. Methylenetetrahydrofolate Dehydrogenase (Nadp+) (EC 1.5.1.5), encoded by gvg:HMPREF0421_20985.
- 5-10-Methylenetetrahydrofolate + NADH + H+ <-> 5-Methyltetrahydrofolate + NAD in the cytosol. 5-Methyltetrahydrofolate:Nad+ Oxidoreductase (EC 1.5.1.20), encoded by gvh:HMPREF9231_0818.
- NADPH + H+ + 5-10-Methylenetetrahydrofolate <-> NADP + 5-Methyltetrahydrofolate in the cytosol. 5,10-methylenetetrahydrofolate reductase (FADH)-(NADP) (EC 1.5.1.20), encoded by gvh:HMPREF9231_0818.
- N-Formyl-GAR + 2 H+ + Tetrahydrofolate <-> GAR + H2O + 5-10-Methenyltetrahydrofolate in the cytosol. N2-Formyl-N1-(5-phospho-D-ribosyl)glycinamide formyltransferase (EC 2.1.2.2), encoded by gvh:HMPREF9231_0696.
- 10-Formyltetrahydrofolate + L-Methionyl-tRNA <-> Tetrahydrofolate + N-Formylmethionyl-tRNA + H+ in the cytosol. 10-Formyltetrahydrofolate:L-methionyl-tRNA N-formyltransferase (EC 2.1.2.9), encoded by tmr:Tmar_0918 or thep:DYI95_004580 or gvh:HMPREF9231_0777.
- Formate + ATP + Tetrahydrofolate <-> ADP + Phosphate + 10-Formyltetrahydrofolate in the cytosol. Formate--Tetrahydrofolate Ligase (EC 6.3.4.3), encoded by gvg:HMPREF0421_20275.
- Folate + 2 NADPH + 2 H+ <-> 2 NADP + Tetrahydrofolate in the cytosol. 5,6,7,8-Tetrahydrofolate:Nadp+ Oxidoreductase (EC 1.5.1.3), encoded by gvg:HMPREF0421_20548.
- NADP + Tetrahydrofolate <-> NADPH + H+ + Dihydrofolate in the cytosol. 5,6,7,8-tetrahydrofolate:NADP+ oxidoreductase (EC 1.5.1.3), encoded by gvg:HMPREF0421_20548.
- NAD + Dihydrofolate <-> NADH + H+ + Folate in the cytosol. Dihydrofolate:NAD+ oxidoreductase (EC 1.5.1.3), encoded by gvg:HMPREF0421_20548.
- 2 NAD + Tetrahydrofolate <-> 2 NADH + 2 H+ + Folate in the cytosol. 5,6,7,8-Tetrahydrofolate:NAD+ oxidoreductase (EC 1.5.1.3), encoded by gvg:HMPREF0421_20548.
- NADP + Dihydrofolate <-> NADPH + H+ + Folate in the cytosol. Dihydrofolate:NADP+ oxidoreductase (EC 1.5.1.3), encoded by gvg:HMPREF0421_20548.
- NADH + H+ + Dihydrofolate <-> NAD + Tetrahydrofolate in the cytosol. 5,6,7,8-Tetrahydrofolate:NAD+ oxidoreductase (EC 1.5.1.3), encoded by gvg:HMPREF0421_20548.

Genes: gvh:HMPREF9231_0818, tmr:Tmar_0918, thep:DYI95_004580, gvh:HMPREF9231_0777, gvg:HMPREF0421_20275, gvg:HMPREF0421_20548, gvg:HMPREF0421_20985, gvh:HMPREF9231_0696, lpil:LIP_0154